Cardiolipin Biosynthesis CL(14:0/15:1(9Z)/20:0/23:1(9Z)) (PW008950)

Organism: Saccharomyces cerevisiae S288C
Source: YMDB

Reactions of these enzymes among the pathway's metabolites:
1. PA(14:0/15:1(9Z)) + Hydrogen Ion + Cytidine triphosphate => Pyrophosphate + CDP-DG(14:0/15:1(9Z)); enzyme: Phosphatidate cytidylyltransferase (CDS1), Phosphatidate cytidylyltransferase, mitochondrial (TAM41)
2. CDP-DG(14:0/15:1(9Z)) + Glycerol 3-phosphate => PGP(16:0/16:0) + Hydrogen Ion + Cytidine monophosphate; enzyme: CDP-diacylglycerol--glycerol-3-phosphate 3-phosphatidyltransferase (PGS1)
3. PGP(16:0/16:0) + water => phosphate + PG(16:0/16:0); enzyme: Phosphatidylglycerophosphatase GEP4, mitochondrial (GEP4)
4. PG(16:0/16:0) + CDP-DG(20:0/23:1(9Z)) => Cytidine monophosphate + Hydrogen Ion + CL(14:0/15:1(9Z)/20:0/23:1(9Z)); enzyme: Cardiolipin synthase (CRD1)
5. CL(14:0/15:1(9Z)/20:0/23:1(9Z)) => 1-MLCL(0:0/16:0/16:0/16:0); enzyme: Cld1p (N1P9W4)
6. 2-MLCL(16:0/16:0/16:0/0:0) => CL(14:0/15:1(9Z)/20:0/23:1(9Z)); enzyme: Taz1p (N1NWI7)

Proteins:
Probable 1-acyl-sn-glycerol-3-phosphate acyltransferase (SLC1, YDL052C, P33333); Glycerol-3-phosphate O-acyltransferase 1 (GPT1, YBL011W, P32784); Glycerol-3-phosphate O-acyltransferase 2 (GPT2, YKR067W, P36148); Lysophospholipid acyltransferase (ALE1, YOR175C, Q08548); CDP-diacylglycerol--glycerol-3-phosphate 3-phosphatidyltransferase (PGS1, YCL004W, P25578); Phosphatidate cytidylyltransferase (CDS1, YBR029C, P38221); Cardiolipin synthase (CRD1, YDL142C, Q07560); Lipase 5 (TGL5, YOR081C, Q12043); Lipase 4 (TGL4, YKR089C, P36165); Phosphatidylglycerophosphatase GEP4, mitochondrial (GEP4, YHR100C, P38812); Taz1p (N1NWI7); Cld1p (N1P9W4); Mitochondrial distribution and morphology protein 35 (MDM35, YKL053C-A, O60200); Mitochondrial distribution and morphology protein 10 (MDM10, YAL010C, P18409); Maintenance of mitochondrial morphology protein 1 (MMM1, YLL006W, P41800); Mitochondrial distribution and morphology protein 34 (MDM34, YGL219C, P53083); Phosphatidate cytidylyltransferase, mitochondrial (TAM41, YGR046W, P53230); Protein UPS1, mitochondrial (UPS1, YLR193C, Q05776); Lysophosphatidic acid:oleoyl-CoA acyltransferase 1 (LOA1, YPR139C, Q06508); Mitochondrial distribution and morphology protein 12 (MDM12, YOL009C, Q92328)

Metabolites:
Coenzyme A; Glycerol 3-phosphate; Pyrophosphate; LPA(16:0/0:0); Cytidine triphosphate; Palmityl-CoA; Dihydroxyacetone phosphate; Cytidine monophosphate; NADPH; NADP; hexadec-2-enoyl-CoA; palmitoyl-CoA; hydron; water; phosphate; PA(16:0/16:1(9Z)); CL(14:0/15:1(9Z)/20:0/23:1(9Z)); 1-MLCL(0:0/16:0/16:0/16:0); 2-MLCL(16:0/16:0/16:0/0:0); CDP-DG(14:0/15:1(9Z)); CDP-DG(20:0/23:1(9Z)); PA(14:0/15:1(9Z)); PGP(16:0/16:0); PG(16:0/16:0); Glycerone phosphate